One subsystem of Lactobacillus coryniformis subsp coryniformis KCTC 3167 (ModelSEED/AGORA2_models), a genome-scale metabolic model of Loigolactobacillus coryniformis: 4 reactions and 3 genes.
The model file names no subsystems; reactions are grouped by the subsystem or pathway that their identifiers have in BiGG, VMH, KEGG or MetaCyc, so a group may be only a fragment of its pathway.

- ATP + Ammonium + Undecaprenyl-diphospho-N-acetylmuramoyl-(N-acetylglucosamine)-L-alanyl-D-glutamyl-L-lysyl-D-alanyl-D-alanine → ADP + H+ + phosphate + Undecaprenyl-diphospho-N-acetylmuramoyl-(N-acetylglucosamine)-L-alanyl-D-glutaminyl-L-lysyl-D-alanyl-D-alanine in the cytoplasm. glutamine synthetase (uaaAgld) (EC 6.3.1.2), encoded by LACCS_RS0108975. MetaNetX MNXR83019.
- UDP-N-acetylmuramoyl-L-alanyl-gamma-D-glutamyl-L-lysyl-D-alanyl-D-alanine + Undecaprenyl phosphate → Undecaprenyl-diphospho-N-acetylmuramoyl-L-alanyl-gamma-D-glutamyl-L-lysyl-D-alanyl-D-alanine + UMP in the cytoplasm. phospho-N-acetylmuramoyl-pentapeptide-transferase (gamma-glutamate) (EC 2.7.8.13), encoded by LACCS_RS0102890. MetaNetX MNXR55822.
- Undecaprenyl-diphospho-N-acetylmuramoyl-L-alanyl-gamma-D-glutamyl-L-lysyl-D-alanyl-D-alanine + UDP-N-acetyl-alpha-D-glucosamine(2-) → H+ + Undecaprenyl-diphospho-N-acetylmuramoyl-(N-acetylglucosamine)-L-alanyl-gamma-D-glutamyl-L-lysyl-D-alanyl-D-alanine + UDP in the cytoplasm. UDP-N-acetylglucosamine-N-acetylmuramyl-(pentapeptide)pyrophosphoryl-undecaprenol N-acetylglucosamine transferase (EC 2.4.1.227), encoded by LACCS_RS0102880. MetaNetX MNXR55984.
- ATP + Ammonium + Undecaprenyl-diphospho-N-acetylmuramoyl-(N-acetylglucosamine)-L-alanyl-gamma-D-glutamyl-L-lysyl-D-alanyl-D-alanine → ADP + H+ + phosphate + Undecaprenyl-diphospho-N-acetylmuramoyl-(N-acetylglucosamine)-L-alanyl-D-isoglutaminyl-L-lysyl-D-alanyl-D-alanine in the cytoplasm. glutamine synthetase (uaaGgla) (EC 6.3.1.2), encoded by LACCS_RS0108975. MetaNetX MNXR83020.

Genes: LACCS_RS0108975, LACCS_RS0102890, LACCS_RS0102880

Subsystem: Peptidoglycan Metabolism